tRNA charging in an organism or community that the file does not name
Subsystem of HeriocheirGB1 (maureencarey/paradigm), a genome-scale metabolic model of an organism or community that the file does not name. It holds 20 reactions and 23 genes.
The model file names no subsystems; reactions are grouped by the subsystem or pathway that their identifiers have in BiGG, VMH, KEGG or MetaCyc, so a group may be only a fragment of its pathway.

- L-Alanine + ATP + TRNA(Ala) → L-Alanyl-tRNA(Ala) + AMP + Diphosphate in the cytosol. Alanyl-tRNA synthetase (EC 6.1.1.7), encoded by HERIO_2268-t39_1-p1 or HERIO_2355-t39_1-p1 or HERIO_2356-t39_1-p1.
- L-Arginine + ATP + TRNA(Arg) → AMP + L-Arginyl-tRNA(Arg) + Diphosphate in the cytosol. Arginyl-tRNA synthetase (EC 6.1.1.19), encoded by HERIO_2520-t39_1-p1.
- L-Aspartate + ATP + TRNA(Asp) → AMP + L-Aspartyl-tRNA(Asp) + Diphosphate in the cytosol. Aspartyl-tRNA synthetase (EC 6.1.1.23, 6.1.1.12), encoded by HERIO_1-t39_1-p1.
- ATP + L-Lysine + TRNA(Lys) → AMP + L-Lysine-tRNA (Lys) + Diphosphate in the cytosol. Lysyl-tRNA synthetase (EC 6.1.1.6), encoded by HERIO_2470-t39_1-p1.
- ATP + TRNA(Val) + L-Valine → AMP + Diphosphate + L-Valyl-tRNA(Val) in the cytosol. Valyl-tRNA synthetase (EC 6.1.1.9), encoded by HERIO_859-t39_1-p1.
- ATP + L-Phenylalanine + TRNA(Phe) → AMP + L-Phenylalanyl-tRNA(Phe) + Diphosphate in the cytosol. Phenylalanyl-tRNA synthetase (EC 6.1.1.20), encoded by (HERIO_105-t39_1-p1 and HERIO_952-t39_1-p1) or HERIO_105-t39_1-p1.
- ATP + L-Cysteine + TRNA(Cys) → AMP + L-Cysteinyl-tRNA(Cys) + Diphosphate in the cytosol. Cysteinyl-tRNA synthetase (EC 6.1.1.15, 6.1.1.16), encoded by HERIO_346-t39_1-p1.
- ATP + L-Leucine + TRNA(Leu) → AMP + L-Leucyl-tRNA(Leu) + Diphosphate in the cytosol. Leucyl-tRNA synthetase (EC 6.1.1.4), encoded by HERIO_65-t39_1-p1.
- ATP + L-Methionine + TRNA(Met) → AMP + L-Methionyl-tRNA (Met) + Diphosphate in the cytosol. Methionyl-tRNA synthetase (EC 6.1.1.10), encoded by HERIO_777-t39_1-p1.
- ATP + L-Threonine + TRNA(Thr) → AMP + Diphosphate + L-Threonyl-tRNA(Thr) in the cytosol. Threonyl-tRNA synthetase (EC 6.1.1.3), encoded by HERIO_2683-t39_1-p1.
- ATP + TRNA(Trp) + L-Tryptophan → AMP + Diphosphate + L-Tryptophanyl-tRNA(Trp) in the cytosol. Tryptophanyl-tRNA synthetase (EC 6.1.1.2), encoded by HERIO_2072-t39_1-p1.
- L-Asparagine + ATP + TRNA Asn C10H17O10PR2 → AMP + L-Asparaginyl-tRNA(Asn) + Diphosphate in the cytosol. Asparaginyl-tRNA synthetase (EC 6.1.1.22), encoded by HERIO_154-t39_1-p1.
- ATP + L-Glutamine + TRNA(Gln) → AMP + L-Glutaminyl-tRNA(Gln) + Diphosphate in the cytosol. Glutaminyl-tRNA synthetase (EC 6.1.1.18), encoded by HERIO_2691-t39_1-p1 or HERIO_954-t39_1-p1.
- ATP + Glycine + TRNA(Gly) → AMP + Glycyl-tRNA(Gly) + Diphosphate in the cytosol. Glycyl-tRNA synthetase (EC 6.1.1.14), encoded by HERIO_2579-t39_1-p1.
- ATP + L-Histidine + TRNA(His) → AMP + L-Histidyl-tRNA(His) + Diphosphate in the cytosol. Histidyl-tRNA synthetase (EC 6.1.1.21), encoded by HERIO_2673-t39_1-p1.
- ATP + L-Isoleucine + TRNA(Ile) → AMP + L-Isoleucyl-tRNA(Ile) + Diphosphate in the cytosol. Isoleucyl-tRNA synthetase (EC 6.1.1.5), encoded by HERIO_779-t39_1-p1.
- ATP + L-Proline + TRNA(Pro) → AMP + Diphosphate + L-Prolyl-tRNA(Pro) in the cytosol. Prolyl-tRNA synthetase (EC 6.1.1.15), encoded by HERIO_127-t39_1-p1.
- ATP + L-Serine + TRNA(Ser) → AMP + Diphosphate + L-Seryl-tRNA(Ser) in the cytosol. Seryl-tRNA synthetase (EC 6.1.1.11), encoded by HERIO_457-t39_1-p1.
- ATP + TRNA(Tyr) + L-Tyrosine → AMP + Diphosphate + L-Tyrosyl-tRNA(Tyr) in the cytosol. Tyrosyl-tRNA synthetase (EC 6.1.1.1), encoded by HERIO_380-t39_1-p1.
- ATP + L-Serine + TRNA(SeCys) → AMP + Diphosphate + L-Seryl-tRNA(Sec) in the cytosol. Seryl-tRNA synthetase (selenocystein) (EC 6.1.1.11), no gene assigned.